Peptidoglycan biosynthesis in Bordetella pertussis
Subsystem of 520.1019 (emmamglass/ProbioticsAndWomensHealth), a genome-scale metabolic model of Bordetella pertussis. It holds 6 reactions and 9 genes.
The model file names no subsystems; reactions are grouped by the subsystem or pathway that their identifiers have in BiGG, VMH, KEGG or MetaCyc, so a group may be only a fragment of its pathway.
Gene identifiers with a prefix, such as hmo:HM1_1592, appear to be sequence matches in KEGG and can belong to other species.

reaction | equation | compartment | EC | gene rule | PMID
Udp-N-Acetylmuramoyl-L-Alanyl-D-Glutamyl-L-Lysine:Alanyl-D-Alanine Ligase (Adp-Forming) | UDP-N-acetylmuramoyl-L-alanyl-D-glutamyl-L-lysine + ATP + Ala-Ala ⇌ UDP-N-acetylmuramoyl-L-alanyl-D-glutamyl-L-lysyl-D-alanyl-D-alanine + ADP + Phosphate + H+ | cytosol | 6.3.2.10 | hmo:HM1_1592 or net:Neut_0908 or halk:CUU95_12670 | -
Undecaprenyl-diphosphate phosphohydrolase | Bactoprenyl diphosphate + H2O → Phosphate + 2 H+ + Undecaprenylphosphate | cytosol | 3.6.1.27 | pasa:BAOM_1358 or bpe:BP1904 or psed:DM292_00360 | -
Udpmurac(Oyl-L-Ala-D-Gamma-Glu-L-Lys-D-Ala-D-Ala):Undecaprenyl-Phosphate Phospho-N-Acetylmuramoyl-Pentapeptide-Transferase | UDPMurAc(oyl-L-Ala-D-gamma-Glu-L-Lys-D-Ala-D-Ala) + Undecaprenylphosphate ⇌ MurAc(oyl-L-Ala-D-gamma-Glu-L-Lys-D-Ala-D-Ala)-diphospho- undecaprenol + UMP | cytosol | 2.7.8.13 | bpt:Bpet0694 | -
Udp-N-Acetylmuramoyl-L-Alanyl-Gamma-D-Glutamyl-Meso-2,6-Diaminopimeloyl-D-Alanyl-D-Alanine:Undecaprenyl-Phosphate Phospho-N-Acetylmuramoyl-Pentapeptide-Transferase | Undecaprenylphosphate + UDP-N-acetylmuramoyl-L-alanyl-D-glutamyl-6-carboxy-L-lysyl-D-alanyl- D-alanine ⇌ Undecaprenyl-diphospho-N-acetylmuramoyl-L-alanyl-D-glutamyl-meso-2-6-diaminopimeloyl-D-alanyl-D-alanine + UMP | cytosol | 2.7.8.13 | bpt:Bpet0694 | -
Udp-N-Acetyl-D-Glucosamine:Undecaprenyl-Diphospho-N-Acetylmuramoyl-L-Alanyl-Gamma-D-Glutamyl-Meso-2,6-Diaminopimeloyl-D-Alanyl-D-Alanine 4-Beta-N-Acetylglucosaminlytransferase | Undecaprenyl-diphospho-N-acetylmuramoyl-L-alanyl-D-glutamyl-meso-2-6-diaminopimeloyl-D-alanyl-D-alanine + UDP-N-acetylglucosamine ⇌ Undecaprenyl-diphospho-N-acetylmuramoyl--N-acetylglucosamine-L-ala-D-glu-meso-2-6-diaminopimeloyl-D-ala-D-ala + UDP | cytosol | 2.4.1.227 | lxy:O159_16300 or bpe:BP3023 | -
Udp-N-Acetyl-D-Glucosamine:N-Acetyl-Alpha-D-Muramyl(Oyl-L-Ala-Gamma-D-Glu-L-Lys-D-Ala-D-Ala)-Diphosphoundecaprenol 4-Beta-N-Acetylglucosaminlytransferase | UDP-N-acetylglucosamine + MurAc(oyl-L-Ala-D-gamma-Glu-L-Lys-D-Ala-D-Ala)-diphospho- undecaprenol ⇌ Undecaprenyl-diphospho-N-acetylmuramoyl-(N-acetylglucosamine)-L-alanyl-gamma-D-glutamyl-L-lysyl-D-alanyl-D-alanine + UDP | cytosol | 2.4.1.227 | lxy:O159_16300 or bpe:BP3023 | -